KBase model GCF_000019945.1, a genome-scale metabolic model of Methylorubrum populi BJ001: subsystems with one or two reactions
The model file names no subsystems; reactions are grouped by the subsystem or pathway that their identifiers have in BiGG, VMH, KEGG or MetaCyc, so a group may be only a fragment of its pathway.

Biosynthesis of siderophore group nonribosomal peptides
- H2O + Isochorismate => Pyruvate + 2,3-Dihydroxy-2,3-dihydrobenzoate in the cytosol. Isochorismate pyruvate-hydrolase (EC 3.3.2.1), encoded by biuH and MPOP_RS05635 and MPOP_RS21310.
- Isochorismate => Pyruvate + SALC in the cytosol. isochorismate pyruvate-lyase (salicylate-forming) (EC 4.2.99.21), encoded by MPOP_RS14135 and MPOP_RS16585.

Benzoate degradation
- NADP + (S)-3-Hydroxybutyryl-CoA <=> NADPH + H+ + Acetoacetyl-CoA in the cytosol. (S)-3-Hydroxybutanoyl-CoA:NADP+ oxidoreductase (EC 1.1.1.157), encoded by MPOP_RS08495.
- H2O + 3-oxoadipate-enol-lactone => H+ + 3-Oxoadipate in the cytosol. 4-Carboxymethylbut-3-en-4-olide enol-lactonohydrolase (EC 3.1.1.24), encoded by MPOP_RS19460.

Cysteine Metabolism
- H2O + ATP + GTP + Sulfate <=> Phosphate + PPi + GDP + H+ + APS in the cytosol. Sulfate adenyltransferase, encoded by cysN and cysD.
- H2S2O3 + O-Acetyl-L-serine + trdrd => Acetate + H+ + Sulfite + L-Cysteine + trdox in the cytosol. O3-acetyl-L-serine:thiosulfate 2-amino-2-carboxyethyltransferase (reducing, L-cysteine-forming) (EC 2.5.1.47, 2.5.1.49), encoded by cysK.

glycerol-3-phosphate to cytochrome bo oxidase electron transfer
- Glycerol-3-phosphate + Ubiquinone-8 => Glycerone-phosphate + Ubiquinol-8 in the cytosol. sn-glycerol 3-phosphate:ubiquinone-8 oxidoreductase (EC 1.1.5.3, 1.1.99.5), encoded by glpD.
- Glycerol-3-phosphate + 2-Demethylmenaquinone 8 => Glycerone-phosphate + 2-Demethylmenaquinol 8 in the cytosol. anaerobic glycerol-3-phosphate dehydrogenase (EC 1.1.5.3, 1.1.99.5), encoded by glpD.

superpathway of (Kdo)2-lipid A biosynthesis
- D-Arabinose5-phosphate <=> D-Ribulose5-phosphate in the cytosol. D-arabinose-5-phosphate aldose-ketose-isomerase (EC 5.3.1.13), encoded by MPOP_RS21180.

(aminomethyl)phosphonate degradation
- H2O + PPi => 2 Phosphate + H+ in the cytosol. diphosphate phosphohydrolase (EC 3.6.1.1), encoded by ppa.

Tyrosine metabolism
- H+ + 5-Carboxy-2-oxohept-3-enedioate => CO2 + 2-Hydroxyhepta-2,4-dienedioate in the cytosol. 5-Oxopent-3-ene-1,2,5-tricarboxylate carboxy-lyase (EC 4.1.1.68), encoded by MPOP_RS22190.
- 2-Hydroxyhepta-2,4-dienedioate => 2-Oxohept-3-enedioate in the cytosol. rxn02885 (EC 5.3.2.M1, 5.3.3.-), encoded by MPOP_RS22190.

Taurine and hypotaurine metabolism
- ATP + Acetate <=> ADP + Acetylphosphate in the cytosol. ATP:acetate phosphotransferase (EC 2.7.2.1, 2.7.2.15), encoded by MPOP_RS02645.

Polycyclic aromatic hydrocarbon degradation
- NADH + O2 + 2 H+ + 1-Hydroxy-2-naphthoate => H2O + NAD + CO2 + 1,2-Naphthalenediol in the cytosol. 1-hydroxy-2-naphthoate,NADH:oxygen oxidoreductase (2-hydroxylating, decarboxylating) (EC 1.14.13.1, 1.14.13.135), encoded by MPOP_RS10800.

spermine and spermidine degradation I
- Acetyl-CoA + Spermidine => CoA + H+ + N1-Acetylspermidine in the cytosol. Spermidine acetyltransferase (EC 2.3.1.57), encoded by speG.

Transport, Vacuolar
- H2O [cytosol] => H2O [extracellular space]. H2Ot5, no gene assigned.

Purine and Pyrimidine Biosynthesis
- S-Dihydroorotate + Menaquinone 8 => Orotate + Menaquinol 8 in the cytosol. dihydroorotic acid (menaquinone-8) (EC 1.3.3.1), encoded by MPOP_RS10280.

Cyanoamino acid metabolism
- L-Glutamate + L-3-Cyanoalanine <=> H2O + gamma-Glutamyl-beta-cyanoalanine in the cytosol. (5-Glutamyl)-peptide:amino-acid 5-glutamyltransferase (EC 2.3.2.2), encoded by ggt and MPOP_RS04850 and ggt.

Vitamin B12 metabolism
- 0.5 O2 + H+ + Precorrin 3A <=> Precorrin 3B in the cytosol. Precorrin 3A + Oxygen <=> Precorrin 3B, encoded by cobG.

Butirosin and neomycin biosynthesis
- NADH + FMN + 2 H+ => NAD + FMNH2 in the cytosol. FMNH2:NAD+ oxidoreductase (EC 1.5.1.-, 1.5.1.29, 1.5.1.39), encoded by msuE.

superpathway of phospholipid biosynthesis I (bacteria)
- Glycerol-3-phosphate + strcoa => CoA + 1-octadecanoyl-sn-glycerol 3-phosphate in the cytosol. acyl-CoA:sn-glycerol-3-phosphate 1-O-acyltransferase (EC 2.3.1.15), encoded by plsY and plsX.

Peptidoglycan Metabolism
- ATP + NH3 + Undecaprenyl-diphospho-N-acetylmuramoyl-(N-acetylglucosamine)-L-alanyl-D-glutamyl-L-lysyl-D-alanyl-D-alanine => ADP + Phosphate + H+ + Undecaprenyl-diphospho-N-acetylmuramoyl-(N-acetylglucosamine)-L-alanyl-D-glutaminyl-L-lysyl-D-alanyl-D-alanine in the cytosol. Undecaprenyl-diphospho-N-acetylmuramoyl-(N-acetylglucosamine)- (EC 6.3.1.2), encoded by glnA and glnT and glnT.

Aminobenzoate degradation
- H2O + Benzamide => NH3 + Benzoate in the cytosol. Acylamide aminohydrolase (EC 3.5.1.4), encoded by MPOP_RS17715 and MPOP_RS17290.
- H2O + 4-Nitrophenyl phosphate => Phosphate + PNP in the cytosol. 4-Nitrophenyl phosphate phosphohydrolase (EC 3.1.3.1, 3.1.3.2, 3.1.3.41), encoded by MPOP_RS16300 and MPOP_RS12670 and MPOP_RS17640.

Pentose and glucuronate interconversions
- UTP + Glucose-1-phosphate <=> PPi + UDP-glucose in the cytosol. UTP:alpha-D-glucose-1-phosphate uridylyltransferase (EC 2.7.7.9), encoded by galU.
- H2O + NADP + 2,5-Dioxopentanoate => NADPH + 2-Oxoglutarate + 2 H+ in the cytosol. 2,5-dioxopentanoate:NADP+ 5-oxidoreductase (EC 1.2.1.26, 1.2.1.3), encoded by MPOP_RS23325.

Galactose metabolism
- ATP + D-Tagatose 6-phosphate <=> ADP + H+ + D-Tagatose 1,6-biphosphate in the cytosol. ATP:D-tagatose-6-phosphate 1-phosphotransferase (EC 2.7.1.11, 2.7.1.144, 2.7.1.56), encoded by pfkB.
- UDP-glucose <=> UDP-galactose in the cytosol. UDPglucose 4-epimerase (EC 5.1.3.2), encoded by MPOP_RS09965 and MPOP_RS23080 and MPOP_RS06150 and MPOP_RS03895 and galE.

superoxide radicals degradation
- 2 H+ + 2 O2- => O2 + H2O2 in the cytosol. Superoxide:superoxide oxidoreductase (EC 1.15.1.1), encoded by MPOP_RS17395 or MPOP_RS23860.

superpathway of chorismate metabolism
- H2O + GTP => Formate + H+ + 7,8-Dihydroneopterin 3'-triphosphate in the cytosol. GTP 7,8-8,9-dihydrolase (EC 3.5.4.16), encoded by folE.
- 1-4-Dihydroxy-2-naphthoate + Farnesylfarnesylgeraniol => CO2 + PPi + 2-Demethylmenaquinol 8 in the cytosol. 1,4-dihydroxy-2-naphthoate octaprenyltransferase (EC 2.5.1.74), no gene assigned.

TCA cycle VII (acetate-producers)
- L-Malate + Ubiquinone-8 => Oxaloacetate + Ubiquinol-8 in the cytosol. FAD-dependent malate dehydrogenase (EC 1.1.5.4, 1.1.99.16), encoded by mqo.

Dioxin degradation
- NADH + O2 + 2 H+ + SALC => H2O + NAD + CO2 + Catechol in the cytosol. salicylate,NADH:oxygen oxidoreductase (1-hydroxylating, decarboxylating) (EC 1.14.13.1), encoded by MPOP_RS10800.

Oxidoreduction of electron transfer metabolites
- NADH [cytosol] + 4.5 H+ [cytosol] + Ubiquinone-8 [cytosol] <=> NAD [cytosol] + 3.5 H+ [extracellular space] + Ubiquinol-8 [cytosol]. NADH dehydrogenase (ubiquinone-8 & 3.5 protons) (EC 1.6.5.3), encoded by MPOP_RS12710 and nuoH and MPOP_RS05075 and nuoK and MPOP_RS12705 and MPOP_RS05105 and MPOP_RS05110 and MPOP_RS12715 and MPOP_RS12690 and MPOP_RS05060 and nuoG and MPOP_RS12685 and nuoL and nuoF and MPOP_RS05120 and nuoI and nuoN and nuoK and nuoE and MPOP_RS27180 and MPOP_RS05115.

rubber biosynthesis
- Isopentenyldiphosphate + Farnesyldiphosphate => PPi + H+ + trans,trans,cis-Geranylgeranyl diphosphate in the cytosol. Farnesyl diphosphate:Isopentenyl diphosphate farnesyl cistransferase (EC 2.5.1.-), encoded by MPOP_RS10215 and MPOP_RS22460.

heterolactic fermentation
- NAD + 6-Phospho-D-gluconate <=> NADH + CO2 + D-Ribulose5-phosphate in the cytosol. rxn11040 (EC 1.1.1.343, 1.1.1.44), encoded by gnd.

ATP biosynthesis
- ADP [cytosol] + Phosphate [cytosol] + 4 H+ [extracellular space] <=> H2O [cytosol] + ATP [cytosol] + 3 H+ [cytosol]. F(1)-ATPase (EC 3.6.3.14, 7.1.2.2), encoded by MPOP_RS16775 and MPOP_RS07360 and MPOP_RS07370 and MPOP_RS07345 and atpD and atpA.

adenosylcobalamin biosynthesis II (aerobic)
- S-Adenosyl-L-methionine + UroporphyrinogenIII <=> S-Adenosyl-homocysteine + H+ + Precorrin 1 in the cytosol. S-adenosyl-L-methionine:uroporphyrinogen-III C-methyltransferase (EC 2.1.1.107), encoded by cysG.
- S-Adenosyl-L-methionine + Precorrin 1 <=> S-Adenosyl-homocysteine + Precorrin 2 in the cytosol. S-adenosyl-L-methionine:precorrin-1 C-methyltransferase (EC 2.1.1.107), encoded by cysG.

Transport, extracellular
- H+ [extracellular space] + L-Lactate [extracellular space] <=> H+ [cytosol] + L-Lactate [cytosol]. L-lactate reversible transport via proton symport, encoded by MPOP_RS23415.
- Ca2+ [extracellular space] + H+ [cytosol] => Ca2+ [cytosol] + H+ [extracellular space]. calcium transport in/out via proton antiporter (EC 2.A.19.-.-), no gene assigned.

aerobic respiration I (cytochrome c)
- NADH + H+ + Ubiquinone-8 => NAD + Ubiquinol-8 in the cytosol. dihydronicotinamide adenine dinucleotide-coenzyme Q reductase (EC 1.6.5.2, 1.6.5.3, 1.6.5.9), encoded by MPOP_RS13755.
- Succinate + Ubiquinone-8 <=> Fumarate + Ubiquinol-8 in the cytosol. fumarate reductase complex (i.e. FRD, involved in anaerobic respiration, repressed in aerobic respiration) (EC 1.3.5.1, 1.3.99.1), encoded by sdhA or (sdhC and sdhD) or (sdhA and MPOP_RS21165).

Ascorbate and aldarate metabolism
- 5-Dehydro-4-deoxy-D-glucarate <=> Pyruvate + Tartronate semialdehyde in the cytosol. 5-Dehydro-4-deoxy-D-glucarate tartronate-semialdehyde-lyase (EC 4.1.2.20), encoded by MPOP_RS20820.
- Pyruvate + Tartronate semialdehyde <=> 2-Dehydro-3-deoxy-D-glucarate in the cytosol. rxn02346 (EC 4.1.2.20), encoded by MPOP_RS20820.

Synthesis and degradation of ketone bodies
- NAD + (R)-3-Hydroxybutanoate <=> NADH + H+ + Acetoacetate in the cytosol. (R)-3-Hydroxybutanoate:NAD+ oxidoreductase (EC 1.1.1.30), encoded by MPOP_RS26045.
- Succinyl-CoA + Acetoacetate <=> Succinate + Acetoacetyl-CoA in the cytosol. succinyl-CoA:acetoacetate CoA-transferase (EC 2.8.3.5), encoded by MPOP_RS15160 or MPOP_RS15155.

Tryptophan metabolism
- H2O + N-Formylkynurenine <=> Formate + H+ + L-Kynurenine in the cytosol. N-Formyl-L-kynurenine amidohydrolase (EC 3.5.1.9), encoded by MPOP_RS18815.
- H2O + Indole-3-acetamide => NH3 + Indoleacetate in the cytosol. Indole-3-acetamide amidohydrolase (EC 3.5.1.4), encoded by MPOP_RS17715 and MPOP_RS17290.

enterobacterial common antigen biosynthesis
- UDP-N-acetylglucosamine + Undecaprenylphosphate <=> UMP + Undecaprenyl diphospho N-acetyl-glucosamine in the cytosol. UDP-N-acetyl-D-glucosamine:undecaprenyl-phosphate N-acetyl-D-glucosamine phosphotransferase (EC 2.7.8.33), encoded by MPOP_RS09960.

pyruvate to cytochrome bo oxidase electron transfer
- H2O + Pyruvate + Ubiquinone-8 => CO2 + Acetate + Ubiquinol-8 in the cytosol. pyruvic (cytochrome b1) dehydrogenase (EC 1.2.2.2, 1.2.5.1), encoded by poxB.

long-chain fatty acid activation
- ATP + CoA + ocdca => PPi + AMP + H+ + strcoa in the cytosol. acyl-coenzyme A ligase (EC 6.2.1.3), encoded by MPOP_RS05525 and MPOP_RS04035 and MPOP_RS19530 and MPOP_RS18005.
- ATP + CoA + Myristic acid => PPi + AMP + H+ + Myristoyl-CoA in the cytosol. acyl-coenzyme A ligase (EC 6.2.1.3), encoded by MPOP_RS05525 and MPOP_RS19530 and MPOP_RS04035 and MPOP_RS18005.

Valine, leucine, and isoleucine metabolism
- NAD + 3-Hydroxyisobutyrate <=> NADH + H+ + 3-Oxo-2-methylpropanoate in the cytosol. 3-Hydroxy-2-methylpropanoate:NAD+ oxidoreductase (EC 1.1.1.31), encoded by MPOP_RS17100.
- NAD + 2-Isopropylmalate => NADH + CO2 + 4MOP in the cytosol. 3-isopropylmalate dehydrogenase, no gene assigned.

Carbon fixation pathways in prokaryotes
- Fumarate + FADH2 => FAD + Succinate + H+ in the cytosol. Succinate:(acceptor) oxidoreductase (EC 1.3.99.1), encoded by sdhC or sdhD or (sdhA and MPOP_RS21165).

superpathway of cytosolic glycolysis (plants), pyruvate dehydrogenase and TCA cycle
- NAD + CoA + 2-Oxoglutarate <=> NADH + CO2 + Succinyl-CoA in the cytosol. 2-Oxoglutarate dehydrogenase complex (EC 1.2.1.M9, 1.2.4.2, 1.8.1.4), encoded by MPOP_RS07930 or lpdA or odhB.

Styrene degradation
- H2O + Acrylamide => NH3 + Acrylate in the cytosol. AMID5 (EC 3.5.1.4), encoded by MPOP_RS17715 and MPOP_RS17290.

Carbohydrates and related molecules
- H+ + Tartrate => CO2 + Glycerate in the cytosol. (R,R)-tartrate carboxy-lyase (D-glycerate-forming) (EC 4.1.1.73), encoded by MPOP_RS25850 and MPOP_RS23000.

trehalose biosynthesis I
- UDP-glucose + D-glucose-6-phosphate <=> UDP + Trehalose 6-phosphate in the cytosol. UDPglucose:D-glucose-6-phosphate 1-alpha-D-glucosyltransferase (EC 2.4.1.15), encoded by MPOP_RS08455.

Inositol Metabolism
- H2O + DKDI => H+ + DKH in the cytosol. rxn03931 (EC 3.7.1.-), encoded by MPOP_RS20830.

Nucleotide Metabolism
- AMP + Triphosphate <=> ADP + PPi in the cytosol. adenylate kinase (Inorganic triphosphate), encoded by MPOP_RS10710.

arsenic detoxification (mammals)
- Arsenite [cytosol] <=> Arsenite [extracellular space]. arsenite transporter via uniport, encoded by MPOP_RS03470 and MPOP_RS21960.

superpathway of histidine, purine, and pyrimidine biosynthesis
- S-Dihydroorotate + Ubiquinone-8 => Orotate + Ubiquinol-8 in the cytosol. (S)-dihydroorotate:quinone oxidoreductase (EC 1.3.3.1, 1.3.5.2), encoded by MPOP_RS10280.

Transport, Outer Membrane Porin
- K+ [extracellular space] <=> K+ [cytosol]. Potassium uptake (EC 1.A.1.-.-), encoded by MPOP_RS26580.

Respiration
- NADP + H+ + Reducedferredoxin <=> NADPH + Oxidizedferredoxin in the cytosol. Ferredoxin:NADP+ oxidoreductase (EC 1.18.1.2), encoded by MPOP_RS11415.

pentose phosphate pathway (oxidative branch) I
- NADP + D-glucose-6-phosphate <=> NADPH + H+ + 6-phospho-D-glucono-1-5-lactone in the cytosol. D-glucose-6-phosphate:NADP+ 1-oxidoreductase (EC 1.1.1.363, 1.1.1.49), encoded by zwf and zwf.

Fatty acid activation
- ATP + CoA + octadecenoate => PPi + AMP + Octadecenoyl-CoA in the cytosol. fatty-acid--CoA ligase (octadecenoate), encoded by MPOP_RS05525 and MPOP_RS04035 and MPOP_RS19530 and MPOP_RS18005.

L-leucine degradation I
- NAD + CoA + 4MOP => NADH + CO2 + Isovaleryl-CoA in the cytosol. 4-methyl-2-oxopentanoate:NAD+ oxidoreductase (CoA-mehtylpropanoylating) (EC 1.2.1.25), no gene assigned.

Fatty acid synthesis
- 15 NADPH + Acetyl-CoA + 22 H+ + 8 Malonyl-CoA => 7 H2O + 15 NADP + 9 CoA + 8 CO2 + octadecenoate in the cytosol. b-ketoacyl synthetase (n-C18:1), no gene assigned.

Threonine and Lysine Metabolism
- NADPH + NH3 + 2 H+ + tetrahydrodipicolinate => NADP + meso-2,6-Diaminopimelate in the cytosol. diaminopimelate dehydrogenase, no gene assigned.

Toluene degradation
- H2O + NADP + p-Hydroxybenzaldehyde => NADPH + 2 H+ + 4-Hydroxybenzoate in the cytosol. 4-Hydroxybenzaldehyde:NADP+ oxidoreductase (EC 1.2.1.7), no gene assigned.

L-isoleucine degradation I
- NAD + CoA + 3MOP => NADH + CO2 + 2-Methylbutyryl-CoA in the cytosol. (S)-3-methyl-2-oxopentanoate:NAD+ 2-oxidoreductase (CoA-methylbutanoylating) (EC 1.2.1.-, 1.2.1.25), no gene assigned.

Lipid A-core biosynthesis (E. coli K-12)
- 3 H+ + kdo2-lipid a + ADP-L-glycero-D-manno-heptose => ADP + heptosyl-kdo2-lipidA in the cytosol. heptosyltransferase I (LPS core synthesis) (EC 2.4.-.-), no gene assigned.
- ADP-L-glycero-D-manno-heptose + heptosyl-kdo2-lipidA => ADP + heptosyl-heptosyl-kdo2-lipidA in the cytosol. heptosyltransferase II (LPS core synthesis) (EC 2.-.-.-), no gene assigned.

Lipids
- 12 NADPH + Acetyl-CoA + 17 H+ + 6 Malonyl-CoA => 5 H2O + 12 NADP + 7 CoA + 6 CO2 + Myristic acid in the cytosol. b-ketoacyl synthetase (n-C14:0), no gene assigned.

L-lysine biosynthesis I
- Pyruvate + L-Aspartate4-semialdehyde => 2 H2O + H+ + Dihydrodipicolinate in the cytosol. L-Aspartate-4-semialdehyde hydro-lyase (adding pyruvate and cyclizing) (EC 4.2.1.52), no gene assigned.

Teichoic acid biosynthesis
- Isopentenyldiphosphate + all-trans-Hexaprenyl diphosphate => PPi + H+ + all-trans-Heptaprenyl diphosphate in the cytosol. trans-hexaprenyltranstransferase (EC 2.5.1.-, 2.5.1.30), no gene assigned.